A KEGG organism pathway
Organism: Cupriavidus necator H16 (Prokaryotes > Bacteria > Betaproteobacteria > Cupriavidus)
Genes are placed on KEGG's reference pathway by orthology. The organism may not use every step.

[Reactions]
- Trinitrotoluene => 4-Hydroxylamino-2,6-dinitrotoluene. Trinitrotoluene + 2 NADPH + 2 H+ <=> 4-Hydroxylamino-2,6-dinitrotoluene + 2 NADP+ + H2O (R08014, EC 1.-.-.-). Catalysed by N-ethylmaleimide reductase: h16_A1667 (H16_A1667), h16_A1696 (H16_A1696), h16_A1789 (H16_A1789), h16_B2161 (H16_B2161), h16_B2164 (H16_B2164).
- 2,4-Diamino-6-nitrotoluene <=> 2,4-Diamino-6-hydroxylaminotoluene (R08034, EC 1.12.99.6). Catalysed by hydrogenase large subunit: hoxG (PHG002), PHG065; hydrogenase small subunit: hoxK (PHG001), PHG064; uptake hydrogenase small subunit: hoxB (PHG020); uptake hydrogenase large subunit: hoxC (PHG021).
- Trinitrotoluene => 4-Hydroxylamino-2,6-dinitrotoluene. Trinitrotoluene + 2 NADH + 2 H+ <=> 4-Hydroxylamino-2,6-dinitrotoluene + 2 NAD+ + H2O (R08017, EC 1.-.-.-). Catalysed by N-ethylmaleimide reductase: h16_A1667, h16_A1696, h16_A1789, h16_B2161, h16_B2164.
- Trinitrotoluene => 2-Hydroxylamino-4,6-dinitrotoluene. Trinitrotoluene + 2 NADH + 2 H+ <=> 2-Hydroxylamino-4,6-dinitrotoluene + 2 NAD+ + H2O (R08042, EC 1.-.-.-). Catalysed by N-ethylmaleimide reductase: h16_A1667, h16_A1696, h16_A1789, h16_B2161, h16_B2164.
- 2,4-Dinitrotoluene => 4-Methyl-5-nitrocatechol. 2,4-Dinitrotoluene + NADH + Oxygen + H+ <=> 4-Methyl-5-nitrocatechol + NAD+ + Nitrite (R09233, EC 1.14.12.24). Catalysed by naphthalene 1,2-dioxygenase ferredoxin component: nagI (H16_A1631).

The pathway described above: Nitrotoluene degradation - Cupriavidus necator H16
KEGG pathway reh00633
Class: Metabolism > Xenobiotics biodegradation and metabolism
